Organism: Bos taurus
Category: Metabolic
Propagated by homology from PW024284

Reactions among these elements:
1. Dihydroxyacetone phosphate + NADH => Glycerol 3-phosphate + NAD; enzyme: Glycerol-3-phosphate dehydrogenase [NAD(+)], cytoplasmic (GPD1)
2. Erucoyl-CoA + Glycerol 3-phosphate => Coenzyme A + LysoPA(22:1(13Z)/0:0); enzyme: Glycerol-3-phosphate acyltransferase (GNPAT)
3. LysoPA(22:1(13Z)/0:0) + Tetradecanoyl-CoA  => Coenzyme A + PA(22:1(13Z)/14:0); enzyme: 1-Acyl-sn-glycerol-3-phosphate acyltransferase
4. PA(22:1(13Z)/14:0) + Water => DG(22:1(13Z)/14:0/0:0) + Phosphate; enzyme: Phosphatidate phosphatase
5. DG(22:1(13Z)/14:0/0:0) + Eicosatetraenoyl-CoA => TG(22:1(13Z)/14:0/20:4(8Z,11Z,14Z,17Z)) + Coenzyme A; enzyme: Diacylglycerol O-acyltransferase

Proteins:
Glycerol-3-phosphate dehydrogenase [NAD(+)], cytoplasmic (GPD1, Q5EA88)

Metabolites:
Coenzyme A; DG(22:1(13Z)/14:0/0:0); Dihydroxyacetone phosphate; Eicosatetraenoyl-CoA; Erucoyl-CoA; Glycerol 3-phosphate; Hydrogen Ion; LysoPA(22:1(13Z)/0:0); NAD; NADH; PA(22:1(13Z)/14:0); Phosphate; Tetradecanoyl-CoA ; TG(22:1(13Z)/14:0/20:4(8Z,11Z,14Z,17Z)); Water

Summary:
A triglyceride (TG, triacylglycerol, TAG, or triacylglyceride) is an ester derived from glycerol and three fatty acids. Triglycerides are the main constituents of body fat in humans and other animals, as well as vegetable fat. They are also present in the blood to enable the bidirectional transference of adipose fat and blood glucose from the liver, and are a major component of human skin oils. (Wikipedia) De novo biosynthesis of triglycerides is also known as the phosphatidic acid pathway, and it is mainly associated with the liver and adipose tissue. All membrane-localized enzymes are coloured dark green in the image. First, dihydroxyacetone phosphate (or glycerone phosphate) from glycolysis is used by the cytosolic enzyme glycerol-3-phosphate dehydrogenase [NAD(+)] to synthesize sn-glycerol 3-phosphate. Second, the mitochondrial outer membrane enzyme glycerol-3-phosphate acyltransferase esterifies an acyl-group to the sn-1 position of sn-glycerol 3-phosphate to form 1-acyl-sn-glycerol 3-phosphate (lysophosphatidic acid or LPA). The next three steps are localized to the endoplasmic reticulum membrane. The enzyme 1-acyl-sn-glycerol-3-phosphate acyltransferase converts LPA into phosphatidic acid (1,2-diacyl-sn-glycerol 3-phosphate) by esterifying an acyl-group to the sn-2 position of the glycerol backbone. Next, magnesium-dependent phosphatidate phosphatase catalyzes the conversion of phosphatidic acid into diacylglycerol. Last, the enzyme diacylglycerol O-acyltransferase synthesizes triacylglycerol from diacylglycerol and a fatty acyl-CoA.

Pathway: De Novo Triacylglycerol Biosynthesis TG(22:1(13Z)/14:0/20:4(8Z,11Z,14Z,17Z)) (PW157609)